# Biosynthesis of cofactors - Mycoplasmopsis caviae
KEGG pathway mcav01240
Organism: Mycoplasmopsis caviae (Prokaryotes > Bacteria > Mycoplasmatota > Mycoplasmopsis)
The steps and any description are KEGG's general ones. This genome's genes are matched to them by orthology.
Only part of this genome's gene assignments is listed here.
Class: Pathway map

## Reactions
- L-Glutamate => L-Glutamyl-tRNA(Glu). tRNA(Glu) + L-Glutamate + ATP <=> L-Glutamyl-tRNA(Glu) + Diphosphate + AMP (R05578, EC 6.1.1.17). Catalysed by glutamyl-tRNA synthetase: gltX (NPA07_02245).
- 5-Amino-6-(5'-phospho-D-ribitylamino)uracil => 5-Amino-6-(1-D-ribitylamino)uracil. 5-Amino-6-(5'-phospho-D-ribitylamino)uracil + H2O <=> 5-Amino-6-(1-D-ribitylamino)uracil + Orthophosphate (R07280, EC 3.1.3.104). Catalysed by 5-amino-6-(5-phospho-D-ribitylamino)uracil phosphatase: NPA07_00520.
- Adenylyl-[sulfur-carrier protein] => Thiocarboxy-[sulfur-carrier protein]. [Enzyme]-S-sulfanylcysteine + Adenylyl-[sulfur-carrier protein] + Reduced acceptor <=> AMP + Thiocarboxy-[sulfur-carrier protein] + [Enzyme]-cysteine + Acceptor (R07461, EC 2.8.1.4). Catalysed by tRNA uracil 4-sulfurtransferase: thiI (NPA07_01835).
- Pantetheine 4'-phosphate => Dephospho-CoA. ATP + Pantetheine 4'-phosphate <=> Diphosphate + Dephospho-CoA (R03035, EC 2.7.7.3). Catalysed by pantetheine-phosphate adenylyltransferase: coaD (NPA07_04575).
- UMP <=> UDP. ATP + UMP <=> ADP + UDP (R00158, EC 2.7.4.22). Catalysed by uridylate kinase: pyrH (NPA07_01400).
- Enzyme N6-(dihydrolipoyl)lysine <=> Enzyme N6-(lipoyl)lysine. Enzyme N6-(dihydrolipoyl)lysine + NAD+ <=> Enzyme N6-(lipoyl)lysine + NADH + H+ (R07618, EC 1.8.1.4). Catalysed by dihydrolipoyl dehydrogenase: lpdA (NPA07_01540).
- L-Methionine => S-Adenosyl-L-methionine. Orthophosphate + Diphosphate + S-Adenosyl-L-methionine <=> ATP + L-Methionine + H2O (R00177, EC 2.5.1.6). Catalysed by S-adenosylmethionine synthetase: metK (NPA07_01650).
- Nicotinate => Nicotinate D-ribonucleotide. Nicotinate D-ribonucleotide + Diphosphate + ADP + Orthophosphate <=> Nicotinate + 5-Phospho-alpha-D-ribose 1-diphosphate + ATP + H2O + H+ (R01724, EC 6.3.4.21). Catalysed by nicotinate phosphoribosyltransferase: NPA07_02995.
- Octanoic acid => [Lipoyl-carrier protein E2]-N6-octanoyl-L-lysine. ATP + Octanoic acid + Lipoyl-carrier protein E2 <=> [Lipoyl-carrier protein E2]-N6-octanoyl-L-lysine + AMP + Diphosphate (R12429, EC 6.3.1.20). Catalysed by lipoate---protein ligase: NPA07_05200.
